Cardiolipin Biosynthesis CL(i-12:0/i-16:0/a-15:0/i-22:0) (SMP0052407, PW053315)

Organism: Homo sapiens
Category: Disease

Summary
Cardiolipin (CL) is an important component of the inner mitochondrial membrane where it constitutes about 20% of the total lipid composition. It is essential for the optimal function of numerous enzymes that are involved in mitochondrial energy metabolism. (Wikipedia) Cardiolipin biosynthesis occurs mainly in the mitochondria, but there also exists an alternative synthesis route for CDP-diacylglycerol that takes place in the endoplasmic reticulum. This second route may supplement this pathway. All membrane-localized enzymes are coloured dark green in the image. First, dihydroxyacetone phosphate (or glycerone phosphate) from glycolysis is used by the cytosolic enzyme glycerol-3-phosphate dehydrogenase [NAD(+)] to synthesize sn-glycerol 3-phosphate. Second, the mitochondrial outer membrane enzyme glycerol-3-phosphate acyltransferase esterifies an acyl-group to the sn-1 position of sn-glycerol 3-phosphate to form 1-acyl-sn-glycerol 3-phosphate (lysophosphatidic acid or LPA). Third, the enzyme 1-acyl-sn-glycerol-3-phosphate acyltransferase converts LPA into phosphatidic acid (PA or 1,2-diacyl-sn-glycerol 3-phosphate) by esterifying an acyl-group to the sn-2 position of the glycerol backbone. PA is then transferred to the inner mitochondrial membrane to continue cardiolipin synthesis. Fourth, magnesium-dependent phosphatidate cytidylyltransferase catalyzes the conversion of PA into CDP-diacylglycerol. Fifth, CDP-diacylglycerol--glycerol-3-phosphate 3-phosphatidyltransferase synthesizes phosphatidylglycerophosphate (PGP). Sixth, phosphatidylglycerophosphatase and protein-tyrosine phosphatase dephosphorylates PGP to form phosphatidylglycerol (PG). Last, cardiolipin synthase catalyzes the synthesis of cardiolipin by transferring a phosphatidyl group from a second CDP-diacylglycerol to PG. It requires a divalent metal cation cofactor. Newly synthesized cardiolipins undergo remodeling, a process carried out by the enzyme tafazzin. A mutated tafazzin gene disrupts this post-synthetic remodeling and causes Barth syndrome (BTHS), an X-linked human disease (PMID: 16973164). BTHS patients seem to lack acyl specificity and consequently, many potential cardiolipin species can exist (PMID: 16226238).

Proteins
Phosphatidate cytidylyltransferase 2 (CDS2, O95674); Cardiolipin synthase (CRLS1, Q9UJA2); CDP-diacylglycerol--glycerol-3-phosphate 3-phosphatidyltransferase, mitochondrial (PGS1, Q32NB8); Glycerol-3-phosphate acyltransferase 1, mitochondrial (GPAM, Q9HCL2); Glycerol-3-phosphate dehydrogenase [NAD(+)], cytoplasmic (GPD1, P21695); Phosphatidylglycerophosphatase and protein-tyrosine phosphatase 1 (PTPMT1, Q8WUK0); 1-acyl-sn-glycerol-3-phosphate acyltransferase epsilon (AGPAT5, Q9NUQ2)

Metabolites
CDP-DG(a-15:0/i-22:0); CDP-DG(i-12:0/i-16:0); CL(i-12:0/i-16:0/a-15:0/i-22:0); Coenzyme A; Cytidine monophosphate; Cytidine triphosphate; Dihydroxyacetone phosphate; Glycerol 3-phosphate; Hydrogen Ion; Isododecanoyl-CoA; Isohexadecanoyl-CoA; LPA(i-12:0/0:0); NAD; NADH; PA(i-12:0/i-16:0); PG(i-12:0/i-16:0); PGP(i-12:0/i-16:0); Phosphate; Pyrophosphate; Water

Reactions and transport
1. NADH + Dihydroxyacetone phosphate + Hydrogen Ion => NAD + Glycerol 3-phosphate; enzyme: Glycerol-3-phosphate dehydrogenase [NAD(+)], cytoplasmic (GPD1)
2. Isododecanoyl-CoA + Glycerol 3-phosphate => Coenzyme A + LPA(i-12:0/0:0); enzyme: Glycerol-3-phosphate acyltransferase 1, mitochondrial (GPAM)
3. LPA(i-12:0/0:0) + Isohexadecanoyl-CoA => Coenzyme A + PA(i-12:0/i-16:0); enzyme: 1-acyl-sn-glycerol-3-phosphate acyltransferase epsilon (AGPAT5)
4. Cytidine triphosphate + PA(i-12:0/i-16:0) => CDP-DG(i-12:0/i-16:0) + Pyrophosphate; enzyme: Phosphatidate cytidylyltransferase 2 (CDS2); EC 2.7.7.41
5. CDP-DG(i-12:0/i-16:0) + Glycerol 3-phosphate => Cytidine monophosphate + PGP(i-12:0/i-16:0); enzyme: CDP-diacylglycerol--glycerol-3-phosphate 3-phosphatidyltransferase, mitochondrial (PGS1); EC 2.7.8.5
6. Water + PGP(i-12:0/i-16:0) => PG(i-12:0/i-16:0) + Phosphate; enzyme: Phosphatidylglycerophosphatase and protein-tyrosine phosphatase 1 (PTPMT1)
7. CDP-DG(a-15:0/i-22:0) + PG(i-12:0/i-16:0) => Cytidine monophosphate + CL(i-12:0/i-16:0/a-15:0/i-22:0); enzyme: Cardiolipin synthase (CRLS1)

Linked pathways
Glycolysis via Dihydroxyacetone phosphate

References
PMID 16678169, PMID 21173190, PMID 22409430, PMID 18238778, PMID 16460752, PMID 24549054, PMID 7772607, PMID 14702039, PMID 17974005